One subsystem of SRR9274701.asm1 (Gibbons-Lab/2021_microbiome_course_data), a genome-scale metabolic model of an organism or community that the file does not name: 13 reactions and 16 genes.
The model file names no subsystems; reactions are grouped by the subsystem or pathway that their identifiers have in BiGG, VMH, KEGG or MetaCyc, so a group may be only a fragment of its pathway.

- FADH2 + Fumarate → FAD + Succinate in the cytosol. FRD (EC 1.3.5.1), encoded by k141_9_15 or (k141_9_15 and k141_9_16). Rhea 30343, 30344; KEGG R00408; MetaNetX MNXR99636.
- ATP + CoA + Succinate ⇌ ADP + Phosphate + Succinyl-CoA in the cytosol. Succinyl-CoA synthetase (ADP-forming) (EC 6.2.1.5), encoded by k141_27_26 and k141_27_27. Rhea 17661, 17662; KEGG R00405; MetaNetX MNXR104635.
- Fumarate + Menaquinol 8 → Menaquinone 8 + Succinate in the cytosol. Fumarate reductase, encoded by k141_3_107 or k141_9_15 or (k141_9_15 and k141_9_16). Rhea 29215, 29216; MetaNetX MNXR99637.
- 2-Demethylmenaquinol 8 + Fumarate → 2-Demethylmenaquinone 8 + Succinate in the cytosol. Fumarate reductase (EC 1.3.99.1), encoded by k141_3_107 or k141_9_15 or (k141_9_15 and k141_9_16). MetaNetX MNXR99639.
- Fumarate + H2O ⇌ L-Malate in the cytosol. Fumarase (EC 4.2.1.2), encoded by k141_60_12. Rhea 12460, 12461; KEGG R01082; MetaNetX MNXR99705.
- L-Malate + NAD+ ⇌ H+ + NADH + Oxaloacetate in the cytosol. Malate dehydrogenase (EC 1.1.1.299, 1.1.1.37), encoded by k141_14_53 or k141_3_167. Rhea 21432, 21433; KEGG R00342; MetaNetX MNXR101439.
- Acetyl-CoA + H2O + Oxaloacetate → Citrate + CoA + H+ in the cytosol. Citrate synthase (EC 2.3.3.1, 2.3.3.16, 2.3.3.3), encoded by k141_42_7. Rhea 16845, 16846; KEGG R00351; MetaNetX MNXR96920.
- Citrate ⇌ Isocitrate in the cytosol. Aconitate hydratase (EC 4.2.1.3), encoded by k141_13_27 or k141_3_87 or (k141_13_27 and k141_13_28). Rhea 10336, 10337; KEGG R01324; MetaNetX MNXR95384.
- Cis-Aconitate + H2O ⇌ Isocitrate in the cytosol. Aconitase (half-reaction B, Isocitrate hydro-lyase) (EC 4.2.1.3), encoded by k141_13_27 or k141_3_87. Rhea 22144, 22145; KEGG R01900; MetaNetX MNXR95387.
- Isocitrate + NADP+ ⇌ 2-Oxoglutarate + CO2 + NADPH in the cytosol. Isocitrate dehydrogenase (NADP) (EC 1.1.1.42), encoded by k141_54_14 or k141_58_16. Rhea 19629, 19630; KEGG R00267; MetaNetX MNXR100781.
- 2-Oxoglutarate + CoA + NAD+ → CO2 + NADH + Succinyl-CoA in the cytosol. 2-Oxogluterate dehydrogenase (EC 1.2.1.52, 1.2.4.2, 1.8.1.4, 2.3.1.61), encoded by k141_22_116 or k141_41_108. Rhea 27786, 27787; KEGG R08549; MetaNetX MNXR95655.
- Citrate ⇌ Cis-Aconitate + H2O in the cytosol. Aconitase (half-reaction A, Citrate hydro-lyase) (EC 4.2.1.3), encoded by k141_13_27 or k141_3_87. Rhea 10228, 10229; KEGG R01325; MetaNetX MNXR95386.
- FADH2 + Fumarate → FAD + Succinate in the cytosol. Succinate dehydrogenase (EC 1.3.5.1), encoded by k141_9_15 or (k141_9_15 and k141_9_16). Rhea 30343, 30344; KEGG R00408; MetaNetX MNXR99636.

Subsystem: Citric Acid Cycle